Lipids in Clostridium cadaveris AGR2141
Subsystem of EMBL GEMs Clostridium cadaveris AGR2141, a genome-scale metabolic model of Clostridium cadaveris AGR2141. It holds 5 reactions and 3 genes.
The model file names no subsystems; reactions are grouped by the subsystem or pathway that their identifiers have in BiGG, VMH, KEGG or MetaCyc, so a group may be only a fragment of its pathway.

reaction | equation | compartment | EC | gene rule | PMID
ACACT5r_1: Acetyl CoA C acyltransferase  decanoyl CoA | Acetyl-CoA + Decanoyl CoA <-> 3-Oxododecanoyl-CoA + CoA | cytosol | 2.3.1.16 | - | -
ACACT6r_1: Acetyl CoA C acyltransferase  dodecanoyl CoA | Acetyl-CoA + Dodecanoyl CoA n C120CoA <-> 3-Oxotetradecanoyl-CoA + CoA | cytosol | - | - | -
ACOAD20: Acyl CoA dehydrogenase  2 methylbutnoyl CoA | O2 + 2 2-Methylbutanoyl-CoA -> 2 H2O + 2 Trans-2-Methylbut-2-enoyl-CoA | cytosol | 1.3.99.2 | WP_027637642.1 | -
ACOAD4_1: Acyl CoA dehydrogenase  decanoyl CoA | NAD+ + Decanoyl CoA <-> Trans-Dec-2-enoyl-CoA + H+ + NADH | cytosol | 1.1.1, 1.3.99.3 | WP_027637603.1 or acrC | -
ACOAD5_1: Acyl CoA dehydrogenase  dodecanoyl CoA | NAD+ + Dodecanoyl CoA n C120CoA <-> H+ + NADH + Trans Dodec 2 enoyl CoA | cytosol | - | WP_027637603.1 or acrC | -